Fatty Acid Degradation in [Ruminococcus] sp. CAG:17 / Blautia sp. 2789STDY5608880 (metagenomic species pangenome msp_0065)
Subsystem of Gut microbiome atlas model msp_0065, a genome-scale metabolic model of [Ruminococcus] sp. CAG:17 / Blautia sp. 2789STDY5608880 (metagenomic species pangenome msp_0065). It holds 10 reactions.
The model file names no subsystems; reactions are grouped by the subsystem or pathway that their identifiers have in BiGG, VMH, KEGG or MetaCyc, so a group may be only a fragment of its pathway.

1. Palmitoyl-CoA:oxygen 2-oxidoreductase (rxn00946), EC 1.3.3.6, 1.3.99.3, 1.3.99.13, 1.3.99.-
   FADH2 + (2E)-Hexadecenoyl-CoA -> FAD + Palmitoyl-CoA  (cytosol)

2. (S)-3-Hydroxybutanoyl-CoA hydro-lyase (rxn02167), EC 4.2.1.17
   (S)-3-Hydroxybutyryl-CoA <-> H2O + Crotonyl-CoA  (cytosol)

3. Butanoyl-CoA:oxygen 2-oxidoreductase (rxn00872), EC 1.3.3.6, 1.3.99.2, 1.3.99.3, 1.3.99.-
   Crotonyl-CoA + FADH2 -> FAD + Butyryl-CoA  (cytosol)

4. Octanoyl-CoA:oxygen 2-oxidoreductase (rxn02679), EC 1.3.3.6, 1.3.99.3, 1.3.99.13, 1.3.99.-
   FADH2 + (2E)-Octenoyl-CoA -> FAD + Octanoyl-CoA  (cytosol)

5. Lauroyl-CoA:(acceptor) 2,3-oxidoreductase (rxn02720), EC 1.3.3.6, 1.3.99.3, 1.3.99.13, 1.3.99.-
   FADH2 + (2E)-Dodecenoyl-CoA -> FAD + Lauroyl-CoA  (cytosol)

6. Tetradecanoyl-CoA:(acceptor) 2,3-oxidoreductase (rxn02803), EC 1.3.3.6, 1.3.99.3, 1.3.99.13, 1.3.99.-
   FADH2 + (2E)-Tetradecenoyl-CoA -> FAD + Myristoyl-CoA  (cytosol)

7. Hexanoyl-CoA:(acceptor) 2,3-oxidoreductase (rxn03251), EC 1.3.3.6, 1.3.99.2, 1.3.99.3, 1.3.99.13, 1.3.99.-
   FADH2 + (2E)-Hexenoyl-CoA -> FAD + Hexanoyl-CoA  (cytosol)

8. Decanoyl-CoA:(acceptor) 2,3-oxidoreductase (rxn03253), EC 1.3.3.6, 1.3.99.3, 1.3.99.13, 1.3.99.-
   FADH2 + (2E)-Decenoyl-CoA -> FAD + Decanoyl-CoA  (cytosol)

9. primary_alcohol:NAD+ oxidoreductase (rxn05871), EC 1.1.1.1, 1.1.1.71
   NADH + H+ + RCHO -> NAD + 1-Alcohol  (cytosol)

10. Rubredoxin:NAD+ oxidoreductase (rxn06071), EC 1.18.1.1, 1.18.1.4
   NAD + Reduced rubredoxin <-> NADH + H+ + Oxidized rubredoxin  (cytosol)